Listeria_monocytogenes_Finland_1988 (opencobra/cobratoolbox): Lysine metabolism
Organism: Listeria monocytogenes
8 reactions and 7 genes.

1. Acetyl-L,L-diaminopimelate aminotransferase (ACEDIPIT)
   2-Oxoglutarate + N6-Acetyl-LL-2,6-diaminoheptanedioate ⇌ L-glutamate(1-) + N Acetyl L 2 amino 6 oxopimelate  (cytosol)
   Genes: 393127.9.peg.1020

2. N-acetyl-L,L-diaminopimelate deacetylase irreversible (DAPDAi)
   Water + N6-Acetyl-LL-2,6-diaminoheptanedioate → acetate + LL-2,6-Diaminoheptanedioate  (cytosol)
   Genes: 393127.9.peg.1026

3. diaminopimelate epimerase (DAPE), EC 5.1.1.7
   LL-2,6-Diaminoheptanedioate ⇌ meso-2,6-Diaminoheptanedioate  (cytosol)
   Genes: 393127.9.peg.2039

4. diaminopimelate decarboxylase (DAPDC), EC 4.1.1.20
   proton + meso-2,6-Diaminoheptanedioate → carbon dioxide + L-lysinium(1+)  (cytosol)
   Genes: 393127.9.peg.1970

5. lysine decarboxylase (LYSDC), EC 4.1.1.18
   proton + L-lysinium(1+) → carbon dioxide + 1,5-Diaminopentane  (cytosol)
   Genes: 393127.9.peg.2665

6. dihydrodipicolinate synthase (DHDPS)
   pyruvate + L-Aspartate 4-semialdehyde → 2 Water + proton + 2,3-Dihydrodipicolinate  (cytosol)
   Genes: 393127.9.peg.1442

7. dihydrodipicolinate reductase (NADPH) (DHDPRy), EC 1.3.1.26
   proton + Nicotinamide adenine dinucleotide phosphate - reduced + 2,3-Dihydrodipicolinate → Nicotinamide adenine dinucleotide phosphate + 2,3,4,5-Tetrahydrodipicolinate  (cytosol)
   Genes: 393127.9.peg.1924

8. L-2-Amino-6-oxopimelate conversion to 2,3,4,5-Tetrahydrodipicolinate (spontaneous) (L2A6ODs)
   L-2-Amino-6-oxopimelate → Water + proton + 2,3,4,5-Tetrahydrodipicolinate  (cytosol)